One subsystem of Leaf129 (apachecolab/GEM-Generation-Pipeline), a genome-scale metabolic model of an organism or community that the file does not name: 244 reactions and 238 genes (part 2 of 2).

101. Sulfate transport via ABC system, EC 3.6.3.25
   ATP [cytosol] + H_2O [cytosol] + Sulfate [extracellular space] → ADP [cytosol] + H+ [cytosol] + Phosphate [cytosol] + Sulfate [cytosol]
   Genes: WP_043189662.1 or WP_049859008.1 or WP_049862300.1 or WP_056842742.1 or WP_056842784.1
   Rhea 10192, 10193; MetaNetX MNXR104655

102. Taurine transport via ABC system, EC 3.6.3.36
   ATP [cytosol] + H_2O [cytosol] + Taurine [extracellular space] → ADP [cytosol] + H+ [cytosol] + Phosphate [cytosol] + Taurine [cytosol]
   Genes: WP_049859942.1 or WP_056844724.1 or WP_056845125.1 or (WP_056842248.1 and WP_056843334.1) or (WP_056842248.1 and WP_056843346.1) or (WP_056842248.1 and WP_056843236.1 and WP_056845124.1)
   Rhea 14613, 14614; MetaNetX MNXR104732

103. Thiosulfate transport via ABC system, EC 3.6.3.25
   ATP [cytosol] + H_2O [cytosol] + Thiosulfate [extracellular space] → ADP [cytosol] + H+ [cytosol] + Phosphate [cytosol] + Thiosulfate [cytosol]
   Genes: WP_043189662.1 or WP_056842784.1
   Rhea 29871, 29872; MetaNetX MNXR104964

104. L-valine transport via ABC system
   ATP [cytosol] + H_2O [cytosol] + L-Valine [extracellular space] → ADP [cytosol] + H+ [cytosol] + Phosphate [cytosol] + L-Valine [cytosol]
   Genes: WP_049860425.1 or WP_056844527.1 or WP_090360605.1 or (WP_056842609.1 and WP_056842611.1 and WP_056842612.1)
   Rhea 29803, 29804; MetaNetX MNXR105187

105. Zinc (Zn+2) ABC transporter, efflux (periplasm), EC 3.6.3.5
   ATP [cytosol] + H_2O [cytosol] + Zinc [cytosol] → ADP [cytosol] + H+ [cytosol] + Phosphate [cytosol] + Zinc [periplasm]
   Genes: WP_056844481.1
   Rhea 20621, 20622; MetaNetX MNXR105277

106. Zinc transport via ABC system, EC 3.6.3.5
   ATP [cytosol] + H_2O [cytosol] + Zinc [extracellular space] → ADP [cytosol] + H+ [cytosol] + Phosphate [cytosol] + Zinc [cytosol]
   Genes: WP_056843082.1 or WP_056843344.1 or WP_082223560.1
   Rhea 29795, 29796; MetaNetX MNXR105281

107. Zinc transport out via antiport
   H+ [extracellular space] + Potassium [extracellular space] + Zinc [cytosol] → H+ [cytosol] + Potassium [cytosol] + Zinc [extracellular space]
   Genes: WP_056842640.1
   MetaNetX MNXR105279

108. Beta-alanine transport via diffusion (extracellular to periplasm)
   Beta-Alanine [extracellular space] ⇌ Beta-Alanine [periplasm]
   MetaNetX MNXR95682

109. Transport of (r)-3-hydroxybutanoate [extraorganism-cytosol](passive)
   (R)-3-Hydroxybutanoate [periplasm] + H+ [periplasm] → (R)-3-Hydroxybutanoate [cytosol] + H+ [cytosol]
   Genes: WP_056845223.1
   MetaNetX MNXR96249

110. Butyrate transport via proton symport, reversible (periplasm)
   Butyrate (n-C4:0) [periplasm] + H+ [periplasm] → Butyrate (n-C4:0) [cytosol] + H+ [cytosol]
   Genes: WP_162240103.1
   MetaNetX MNXR96353

111. Benzoate transport via diffusion (extracellular to periplasm)
   Benzoate [extracellular space] ⇌ Benzoate [periplasm]
   Genes: WP_056842214.1 or WP_056843814.1
   Rhea 32811, 32812; MetaNetX MNXR96370

112. Calcium (Ca+2) transport via diffusion (extracellular to periplasm), EC 3.6.3.8
   Calcium [extracellular space] ⇌ Calcium [periplasm]
   Genes: WP_056842214.1 or WP_056843814.1
   Rhea 29671, 29672; MetaNetX MNXR96436

113. Cadminum transport out via antiport
   Cadmium [cytosol] + H+ [extracellular space] + Potassium [extracellular space] → Cadmium [extracellular space] + H+ [cytosol] + Potassium [cytosol]
   Genes: WP_056842640.1
   MetaNetX MNXR96498

114. Choline  sodium cotransport
   Choline [periplasm] + Sodium [periplasm] → Choline [cytosol] + Sodium [cytosol]
   Genes: WP_122741787.1 or WP_177331308.1
   MetaNetX MNXR96707

115. Chorismate transport inout via proton symport
   Chorismate [extracellular space] + H+ [extracellular space] → Chorismate [cytosol] + H+ [cytosol]
   MetaNetX MNXR96710

116. Citrate transport in via Ca complex
   Calcium [extracellular space] + Citrate [extracellular space] + H+ [extracellular space] → Calcium [cytosol] + Citrate [cytosol] + H+ [cytosol]
   Genes: WP_056842606.1
   MetaNetX MNXR96744

117. CO2 transporter via diffusion
   CO_2 [extracellular space] ⇌ CO_2 [cytosol]
   Genes: none (spontaneous)
   MetaNetX MNXR96810

118. CO2 transporter via diffusion (periplasm)
   CO_2 [periplasm] ⇌ CO_2 [cytosol]
   Genes: none (spontaneous)
   MetaNetX MNXR96810

119. CO2 transport via diffusion (extracellular to periplasm)
   CO_2 [extracellular space] ⇌ CO_2 [periplasm]
   Genes: WP_056842214.1 or WP_056843814.1 (can also be spontaneous)
   MetaNetX MNXR96810

120. L-carnitine transport via diffusion (extracellular to periplasm)
   L-Carnitine [extracellular space] ⇌ L-Carnitine [periplasm]
   Rhea 34959, 34960; MetaNetX MNXR96906

121. Cytosine transport in via proton symport
   Cytosine [extracellular space] + H+ [extracellular space] → Cytosine [cytosol] + H+ [cytosol]
   Genes: WP_049860052.1 or WP_056844394.1
   Rhea 29935, 29936; MetaNetX MNXR96929

122. Cyanide transport via diffusion (extracellular to periplasm)
   Hydrogen cyanide [extracellular space] ⇌ Hydrogen cyanide [periplasm]
   MetaNetX MNXR96957

123. Cyanate transport via proton symport (periplasm)
   Cyanate [periplasm] + H+ [periplasm] → Cyanate [cytosol] + H+ [cytosol]
   Rhea 29231, 29232; MetaNetX MNXR96962

124. L cysteine reversible transport via proton symport
   L-Cysteine [extracellular space] + H+ [extracellular space] → L-Cysteine [cytosol] + H+ [cytosol]
   Genes: WP_056844477.1
   MetaNetX MNXR151242

125. Deoxyadenosine transport via diffusion (extracellular to periplasm)
   Deoxyadenosine [extracellular space] ⇌ Deoxyadenosine [periplasm]
   MetaNetX MNXR97081

126. Deoxycytidine transport via diffusion (extracellular to periplasm)
   Deoxycytidine [extracellular space] ⇌ Deoxycytidine [periplasm]
   MetaNetX MNXR97208

127. Fatty acid (dodecanoate) transport via facilitated irreversible diffusion (extracellular to periplasm)
   Dodecanoate (n-C12:0) [extracellular space] → Dodecanoate (n-C12:0) [periplasm]
   Genes: WP_056843121.1
   MetaNetX MNXR97211

128. 2-dehydro-3-deoxy-D-gluconate transport via proton symport, reversible
   2-Dehydro-3-deoxy-D-gluconate [extracellular space] + H+ [extracellular space] → 2-Dehydro-3-deoxy-D-gluconate [cytosol] + H+ [cytosol]
   Rhea 29943, 29944; MetaNetX MNXR138207

129. Deoxyguanosine transport via diffusion (extracellular to periplasm)
   Deoxyguanosine [extracellular space] ⇌ Deoxyguanosine [periplasm]
   MetaNetX MNXR97324

130. Deoxyguanosine transport in via proton symport (periplasm)
   Deoxyguanosine [periplasm] + H+ [periplasm] → Deoxyguanosine [cytosol] + H+ [cytosol]
   Genes: WP_056842622.1
   MetaNetX MNXR97325

131. Deoxyinosine transport via diffusion (extracellular to periplasm)
   Deoxyinosine [extracellular space] ⇌ Deoxyinosine [periplasm]
   MetaNetX MNXR97466

132. Deoxyinosine transport in via proton symport (periplasm)
   Deoxyinosine [periplasm] + H+ [periplasm] → Deoxyinosine [cytosol] + H+ [cytosol]
   Genes: WP_056842622.1
   Rhea 29971, 29972; MetaNetX MNXR97465

133. Dimethylglycine transport via diffusion  extracellular to periplasm
   N,N-Dimethylglycine [extracellular space] ⇌ N,N-Dimethylglycine [periplasm]
   MetaNetX MNXR97519

134. Deoxyuridine transport via diffusion (extracellular to periplasm)
   Deoxyuridine [extracellular space] ⇌ Deoxyuridine [periplasm]
   MetaNetX MNXR97819

135. Deoxyuridine transport in via proton symport (periplasm)
   Deoxyuridine [periplasm] + H+ [periplasm] → Deoxyuridine [cytosol] + H+ [cytosol]
   Genes: WP_056842622.1
   Rhea 29967, 29968; MetaNetX MNXR97820

136. D-lactate transport via proton symport (periplasm)
   H+ [periplasm] + D-Lactate [periplasm] → H+ [cytosol] + D-Lactate [cytosol]
   Genes: WP_056845234.1
   MetaNetX MNXR97838

137. Ethanolamine transport via diffusion (extracellular)
   Ethanolamine [extracellular space] ⇌ Ethanolamine [periplasm]
   Rhea 32747, 32748; MetaNetX MNXR97974

138. Ethanol transport via diffusion (extracellular to periplasm)
   Ethanol [extracellular space] ⇌ Ethanol [periplasm]
   Genes: WP_056842214.1 or WP_056843814.1
   Rhea 35267, 35268; MetaNetX MNXR97980

139. Ethanol reversible transport via diffusion (periplasm)
   Ethanol [periplasm] ⇌ Ethanol [cytosol]
   Genes: none (spontaneous)
   Rhea 35267, 35268; MetaNetX MNXR97980

140. Formaldehyde transport via diffusion (periplasm)
   Formaldehyde [periplasm] ⇌ Formaldehyde [cytosol]
   Genes: none (spontaneous)
   MetaNetX MNXR99238

141. Formaldehyde glutathione ligase (spontaneous), EC 4.4.1.22
   Formaldehyde + Reduced glutathione ⇌ Hydroxymethylglutathione  (cytosol)
   Genes: none (spontaneous)
   Rhea 22488, 22489; KEGG R06982; MetaNetX MNXR146810

142. Iron  II  transport
   Iron (II) [extracellular space] → Iron (II) [cytosol]
   Genes: WP_043190299.1 or WP_056845138.1
   Rhea 28486, 28487; MetaNetX MNXR99505

143. Iron (II) transport via diffusion (extracellular to periplasm)
   Iron (II) [extracellular space] ⇌ Iron (II) [periplasm]
   Genes: WP_049861182.1 or WP_056842214.1 or WP_056843814.1
   Rhea 28486, 28487; MetaNetX MNXR99505

144. Iron (+2) transport in via permease (no H+)
   Iron (II) [periplasm] → Iron (II) [cytosol]
   Genes: WP_049860575.1
   Rhea 28486, 28487; MetaNetX MNXR99505

145. Transport of N-Formimidoyl-L-Glutamate
   N-Formimidoyl-L-glutamate [cytosol] ⇌ N-Formimidoyl-L-glutamate [extracellular space]
   MetaNetX MNXR156756

146. Formate transport via diffusion (extracellular to periplasm)
   Formate [extracellular space] ⇌ Formate [periplasm]
   Genes: WP_056842214.1 or WP_056843814.1
   Rhea 29679, 29680; MetaNetX MNXR99620

147. D-fructose transport via PEP:Pyr PTS
   D-Fructose [extracellular space] + Phosphoenolpyruvate [cytosol] → D-Fructose 1-phosphate [cytosol] + Pyruvate [cytosol]
   Genes: WP_049860578.1 or (WP_049861579.1 and WP_056845019.1)
   MetaNetX MNXR190253

148. Fumarate transport via proton symport (2 H)
   Fumarate [extracellular space] + 2 H+ [extracellular space] → Fumarate [cytosol] + 2 H+ [cytosol]
   Genes: WP_056842223.1
   Rhea 29331, 29332; MetaNetX MNXR153630

149. Fumarate transport via proton symport (2 H) (periplasm)
   Fumarate [periplasm] + 2 H+ [periplasm] → Fumarate [cytosol] + 2 H+ [cytosol]
   Genes: WP_049859056.1 or WP_056842223.1
   Rhea 29331, 29332; MetaNetX MNXR153630

150. D-galactonate transport via proton symport, reversible
   D-Galactonate [extracellular space] + H+ [extracellular space] → D-Galactonate [cytosol] + H+ [cytosol]
   Genes: WP_056842737.1
   Rhea 29835, 29836; MetaNetX MNXR153730

151. Galactitol transport via PEP:Pyr PTS
   Galactitol [extracellular space] + Phosphoenolpyruvate [cytosol] → Galactitol 1-phosphate [cytosol] + Pyruvate [cytosol]
   Genes: WP_049861579.1 and WP_056845019.1
   MetaNetX MNXR100018

152. D-galacturonate transport via proton symport, reversible
   D-Galacturonate [extracellular space] + H+ [extracellular space] → D-Galacturonate [cytosol] + H+ [cytosol]
   Genes: WP_056842737.1
   MetaNetX MNXR144937

153. D-glucosamine transport via PEP:Pyr PTS
   D-Glucosamine [extracellular space] + Phosphoenolpyruvate [cytosol] → D-Glucosamine 6-phosphate [cytosol] + Pyruvate [cytosol]
   Genes: WP_049861579.1 and WP_056845019.1
   MetaNetX MNXR188093

154. D-glucuronate transport via proton symport, reversible
   D-Glucuronate [extracellular space] + H+ [extracellular space] → D-Glucuronate [cytosol] + H+ [cytosol]
   Genes: WP_056842737.1
   Rhea 28955, 28956; MetaNetX MNXR188127

155. D-glucose transport via PEP:Pyr PTS
   D-Glucose [extracellular space] + Phosphoenolpyruvate [cytosol] → D-Glucose 6-phosphate [cytosol] + Pyruvate [cytosol]
   Genes: WP_049861579.1 and WP_056845019.1
   MetaNetX MNXR188131

156. L-glutamine transport via diffusion (extracellular to periplasm)
   L-Glutamine [extracellular space] ⇌ L-Glutamine [periplasm]
   Genes: WP_236707133.1
   MetaNetX MNXR100259

157. L-glutamate transport via proton symport, reversible (periplasm)
   L-Glutamate [periplasm] + H+ [periplasm] → L-Glutamate [cytosol] + H+ [cytosol]
   Genes: WP_056844900.1
   MetaNetX MNXR100300

158. Glycerol-3-phosphate : phosphate antiporter (periplasm)
   Glycerol 3-phosphate [periplasm] + Phosphate [cytosol] → Glycerol 3-phosphate [cytosol] + Phosphate [periplasm]
   Genes: WP_056844744.1
   Rhea 29015, 29016; MetaNetX MNXR100321

159. Glycerol transport via diffusion (extracellular to periplasm)
   Glycerol [extracellular space] ⇌ Glycerol [periplasm]
   Genes: WP_049861852.1 or WP_056842214.1 or WP_056843814.1 or WP_236707094.1
   Rhea 29675, 29676; MetaNetX MNXR100343

160. Glycerol transport via channel (periplasm)
   Glycerol [cytosol] ⇌ Glycerol [periplasm]
   Genes: WP_056843287.1 (can also be spontaneous)
   Rhea 29675, 29676; MetaNetX MNXR100343

161. L Glycinylglycine transport via diffusion  extracellular to periplasm
   Glycylglycine [extracellular space] ⇌ Glycylglycine [periplasm]
   Genes: WP_236707133.1
   MetaNetX MNXR100346

162. Glycine transport via diffusion (extracellular to periplasm)
   Glycine [extracellular space] ⇌ Glycine [periplasm]
   Genes: WP_236707133.1
   MetaNetX MNXR100371

163. Glycine transport in via sodium symport (periplasm)
   Glycine [periplasm] + Sodium [periplasm] → Glycine [cytosol] + Sodium [cytosol]
   Genes: WP_049860399.1
   MetaNetX MNXR100351

164. Guanine transport
   Guanine [extracellular space] ⇌ Guanine [cytosol]
   Genes: WP_049861132.1
   MetaNetX MNXR191959

165. Hydrogen peroxide transport via diffusion (external)
   Hydrogen peroxide [extracellular space] ⇌ Hydrogen peroxide [periplasm]
   Genes: none (spontaneous)
   MetaNetX MNXR98640

166. H2O transport via diffusion (extracellular to periplasm)
   H_2O [extracellular space] ⇌ H_2O [periplasm]
   Genes: WP_056842214.1 or WP_056843313.1 or WP_056843814.1 or WP_156463182.1 (can also be spontaneous)
   Rhea 29667, 29668; MetaNetX MNXR98641

167. Hexadecanoate transport via facilitated irreversible diffusion (extracellular to periplasm)
   Hexadecanoate (n-C16:0) [extracellular space] → Hexadecanoate (n-C16:0) [periplasm]
   Genes: WP_056843121.1
   Rhea 45256, 45257; MetaNetX MNXR99101

168. Hexadecenoate transport via facilitated irreversible diffusion (extracellular to periplasm)
   Hexadecenoate (n-C16:1) [extracellular space] → Hexadecenoate (n-C16:1) [periplasm]
   Genes: WP_056843121.1
   MetaNetX MNXR99102

169. L-histidine transport via diffusion (extracellular to periplasm)
   L-Histidine [extracellular space] ⇌ L-Histidine [periplasm]
   MetaNetX MNXR100649

170. Ydroxyphenylacetate transport in via proton symporter
   4-Hydroxyphenylacetate [extracellular space] + H+ [extracellular space] → 4-Hydroxyphenylacetate [cytosol] + H+ [cytosol]
   MetaNetX MNXR151629

171. L-isoleucine transport via diffusion (extracellular to periplasm)
   L-Isoleucine [extracellular space] ⇌ L-Isoleucine [periplasm]
   Genes: WP_056842214.1 or WP_056843814.1
   MetaNetX MNXR100824

172. Indole transport via proton symport, irreversible (periplasm)
   H+ [periplasm] + Indole [periplasm] → H+ [cytosol] + Indole [cytosol]
   Genes: WP_049862073.1 or WP_056842553.1 or WP_056842555.1 or (WP_049862073.1 and WP_056842555.1) or (WP_056842553.1 and WP_056842555.1)
   Rhea 29227, 29228; MetaNetX MNXR145296

173. Inositol transport in via proton symport
   H+ [extracellular space] + Myo-Inositol [extracellular space] → H+ [cytosol] + Myo-Inositol [cytosol]
   Genes: WP_049859152.1
   MetaNetX MNXR188263

174. Linoleic acid  n C182  transport periplasm
   Linoleic acid (all cis C18:2) n-6 [extracellular space] → Linoleic acid (all cis C18:2) n-6 [periplasm]
   Genes: WP_056843121.1
   MetaNetX MNXR101107

175. L lactate reversible transport via proton symport
   H+ [extracellular space] + L-Lactate [extracellular space] → H+ [cytosol] + L-Lactate [cytosol]
   Genes: WP_056843147.1
   Rhea 29415, 29416; MetaNetX MNXR101277

176. L-lactate transport via diffusion (extracellular to periplasm)
   L-Lactate [extracellular space] ⇌ L-Lactate [periplasm]
   Rhea 34987, 34988; MetaNetX MNXR100999

177. L-lactate reversible transport via proton symport (periplasm)
   H+ [periplasm] + L-Lactate [periplasm] → H+ [cytosol] + L-Lactate [cytosol]
   Genes: WP_056845234.1
   Rhea 29415, 29416; MetaNetX MNXR101277

178. Malate transport via proton symport (2 H)
   2 H+ [extracellular space] + L-Malate [extracellular space] → 2 H+ [cytosol] + L-Malate [cytosol]
   Genes: WP_056842223.1
   Rhea 29339, 29340; MetaNetX MNXR101370

179. Malate transport via diffusion (extracellular to periplasm)
   L-Malate [extracellular space] ⇌ L-Malate [periplasm]
   MetaNetX MNXR101367

180. Malate transport via proton symport (2 H) (periplasm)
   2 H+ [periplasm] + L-Malate [periplasm] → 2 H+ [cytosol] + L-Malate [cytosol]
   Genes: WP_049859056.1 or WP_056842223.1
   Rhea 29339, 29340; MetaNetX MNXR101370

181. D-mannose transport via PEP:Pyr PTS
   D-Mannose [extracellular space] + Phosphoenolpyruvate [cytosol] → D-Mannose 6-phosphate [cytosol] + Pyruvate [cytosol]
   Genes: WP_049861579.1 and WP_056845019.1
   MetaNetX MNXR145538

182. Methanol transport via diffusion (extracellular to periplasm)
   Methanol [extracellular space] ⇌ Methanol [periplasm]
   Genes: WP_056842214.1 or WP_056843814.1 (can also be spontaneous)
   Rhea 34871, 34872; MetaNetX MNXR101464

183. Methanol reversible transport via diffusion (periplasm)
   Methanol [periplasm] ⇌ Methanol [cytosol]
   Genes: none (spontaneous)
   Rhea 34871, 34872; MetaNetX MNXR101464

184. Magnesium transport in/out via permease (no H+)
   Magnesium [cytosol] ⇌ Magnesium [extracellular space]
   Genes: WP_043190299.1 or WP_056843602.1
   Rhea 29827, 29828; MetaNetX MNXR101507

185. Mannitol transport via PEP:Pyr PTS
   D-Mannitol [extracellular space] + Phosphoenolpyruvate [cytosol] → D-Mannitol 1-phosphate [cytosol] + Pyruvate [cytosol]
   Genes: WP_049861579.1 and WP_056845019.1
   MetaNetX MNXR145659

186. Manganese transport in via proton symport
   H+ [extracellular space] + Manganese [extracellular space] → H+ [cytosol] + Manganese [cytosol]
   Genes: WP_049860142.1
   Rhea 29007, 29008; MetaNetX MNXR101681

187. Nicotinic acid transport via proton symport  periplasm
   H+ [periplasm] + Nicotinate [periplasm] → H+ [cytosol] + Nicotinate [cytosol]
   Genes: WP_056842250.1
   MetaNetX MNXR101858

188. Sodium proton antiporter  HNA is 11
   H+ [extracellular space] + Sodium [cytosol] → H+ [cytosol] + Sodium [extracellular space]
   Genes: WP_056843057.1
   Rhea 29419, 29420; MetaNetX MNXR101803

189. Sodium transport out via proton antiport (cytoplasm to periplasm)
   H+ [periplasm] + Sodium [cytosol] → H+ [cytosol] + Sodium [periplasm]
   Genes: WP_049861939.1 or WP_056843061.1
   Rhea 29419, 29420; MetaNetX MNXR101803

190. Sodium transport via diffusion (extracellular to periplasm)
   Sodium [extracellular space] ⇌ Sodium [periplasm]
   Genes: WP_056842214.1 or WP_056843814.1
   Rhea 34963, 34964; MetaNetX MNXR101804

191. Ammonia transport out via proton antiport
   H+ [periplasm] + Ammonium [cytosol] → H+ [cytosol] + Ammonium [periplasm]
   Genes: WP_056844638.1
   MetaNetX MNXR101951

192. Ammonia transport via diffusion (extracellular to periplasm)
   Ammonium [extracellular space] ⇌ Ammonium [periplasm]
   Genes: WP_056842214.1 or WP_056843814.1 (can also be spontaneous)
   Rhea 28747, 28748; MetaNetX MNXR101950

193. Ammonia reversible transport (periplasm)
   Ammonium [periplasm] ⇌ Ammonium [cytosol]
   Genes: WP_049860330.1 (can also be spontaneous)
   Rhea 28747, 28748; MetaNetX MNXR101950

194. NMN transport via diffusion (extracellular to periplasm)
   NMN [extracellular space] ⇌ NMN [periplasm]
   Rhea 28482, 28483; MetaNetX MNXR101972

195. NMN permease (periplasm)
   NMN [periplasm] → NMN [cytosol]
   Genes: WP_056842417.1 or WP_056842694.1
   Rhea 28482, 28483; MetaNetX MNXR101972

196. Nitrite transport in via proton symport, reversible (periplasm)
   H+ [periplasm] + Nitrite [periplasm] → H+ [cytosol] + Nitrite [cytosol]
   Genes: WP_056844273.1
   MetaNetX MNXR101984

197. Nitrite transport, extracellular
   Nitrite [cytosol] ⇌ Nitrite [extracellular space]
   Genes: WP_056843633.1
   Rhea 28983, 28984; MetaNetX MNXR101912

198. Nitrate transport in via proton symport (periplasm)
   H+ [periplasm] + Nitrate [periplasm] → H+ [cytosol] + Nitrate [cytosol]
   Genes: WP_236690531.1
   MetaNetX MNXR101993

199. NO transport (diffusion)
   Nitric oxide [extracellular space] ⇌ Nitric oxide [cytosol]
   MetaNetX MNXR191149

200. Oxygen transport via diffusion (extracellular to periplasm)
   O_2 [extracellular space] ⇌ O_2 [periplasm]
   Genes: none (spontaneous)
   MetaNetX MNXR102090

201. O2 transport via diffusion (periplasm)
   O_2 [periplasm] ⇌ O_2 [cytosol]
   Genes: none (spontaneous)
   MetaNetX MNXR102090

202. Octadecanoate transport via proton symport
   H+ [periplasm] + Octadecanoate (n-C18:0) [periplasm] → H+ [cytosol] + Octadecanoate (n-C18:0) [cytosol]
   Genes: WP_049859972.1
   MetaNetX MNXR102142

203. Octanoate transport via diffusion (extracellular to periplasm)
   Octanoate (n-C8:0) [extracellular space] ⇌ Octanoate (n-C8:0) [periplasm]
   Genes: WP_056843121.1
   Rhea 29759, 29760; MetaNetX MNXR99126

204. Oxalate:Formate antiporter (extracellular to periplasm)
   Oxalate [extracellular space] ⇌ Oxalate [periplasm]
   Genes: WP_056842214.1 or WP_056843814.1
   MetaNetX MNXR102238

205. Phenylacetaldehyde transport  extracellular
   Phenylacetaldehyde [cytosol] ⇌ Phenylacetaldehyde [extracellular space]
   MetaNetX MNXR102312

206. Phenethylacetaldehyde transport via diffusion (extracellular to periplasm)
   Phenylacetaldehyde [extracellular space] ⇌ Phenylacetaldehyde [periplasm]
   MetaNetX MNXR102312

207. Protoheme transport irreversible out via diffusion (periplasm to extracellular)
   Protoheme [periplasm] → Protoheme [extracellular space]
   MetaNetX MNXR102625

208. L-phenylalanine transport out (periplasm)
   L-Phenylalanine [cytosol] → L-Phenylalanine [periplasm]
   MetaNetX MNXR102637

209. Phosphate transport in/out via three Na+ symporter
   3 Sodium [extracellular space] + Phosphate [extracellular space] → 3 Sodium [cytosol] + Phosphate [cytosol]
   Genes: WP_049860569.1
   MetaNetX MNXR102874

210. Propionate transport via diffusion
   Propionate (n-C3:0) [extracellular space] ⇌ Propionate (n-C3:0) [periplasm]
   Genes: WP_056842214.1 or WP_056843814.1
   MetaNetX MNXR103094

211. H+/Propionate symporter (periplasm)
   H+ [periplasm] + Propionate (n-C3:0) [periplasm] → H+ [cytosol] + Propionate (n-C3:0) [cytosol]
   Genes: WP_162240103.1
   MetaNetX MNXR103092

212. Diphosphate transporter  periplasm
   Diphosphate [extracellular space] ⇌ Diphosphate [periplasm]
   MetaNetX MNXR103112

213. L proline reversible transport via proton symport
   H+ [extracellular space] + L-Proline [extracellular space] → H+ [cytosol] + L-Proline [cytosol]
   Genes: WP_236707035.1
   Rhea 28963, 28964; MetaNetX MNXR146138

214. Na+/Proline-L symporter (periplasm)
   Sodium [periplasm] + L-Proline [periplasm] → Sodium [cytosol] + L-Proline [cytosol]
   Genes: WP_056844636.1
   Rhea 28967, 28968; MetaNetX MNXR103197

215. Pantetheine-phosphate adenylyltransferase, EC 2.7.7.3
   ATP + H+ + Pantetheine 4'-phosphate → Dephospho-CoA + Diphosphate  (cytosol)
   Genes: WP_049861679.1
   Rhea 19801, 19802; KEGG R03035; MetaNetX MNXR190696

216. Putrescine transport via diffusion (extracellular to periplasm)
   Putrescine [extracellular space] ⇌ Putrescine [periplasm]
   MetaNetX MNXR103339

217. Pyridoxine transport via diffusion
   Pyridoxine [extracellular space] ⇌ Pyridoxine [cytosol]
   Rhea 28470, 28471; MetaNetX MNXR103364

218. Pyruvate reversible transport via proton symport (periplasm)
   H+ [periplasm] + Pyruvate [periplasm] → H+ [cytosol] + Pyruvate [cytosol]
   Genes: WP_162240103.1
   MetaNetX MNXR103385

219. R 3 Hydroxy acid transport diffusion C40  extracellular to periplasm
   (R)-3-Hydroxybutanoate [periplasm] ⇌ (R)-3-Hydroxybutanoate [extracellular space]
   MetaNetX MNXR131363

220. Ribose transport via diffusion (extracellular to periplasm)
   D-Ribose [extracellular space] ⇌ D-Ribose [periplasm]
   MetaNetX MNXR104036

221. D-sorbitol transport via PEP:Pyr PTS
   Phosphoenolpyruvate [cytosol] + D-Sorbitol [extracellular space] → Pyruvate [cytosol] + D-Sorbitol 6-phosphate [cytosol]
   Genes: WP_049861579.1 and WP_056845019.1
   MetaNetX MNXR192038

222. Sulfate transport in via proton symport
   H+ [extracellular space] + Sulfate [extracellular space] → H+ [cytosol] + Sulfate [cytosol]
   Genes: WP_049861053.1 or WP_056842588.1
   Rhea 28574, 28575; MetaNetX MNXR104466

223. Sulfate transport via diffusion (extracellular to periplasm)
   Sulfate [extracellular space] ⇌ Sulfate [periplasm]
   Genes: WP_056842214.1 or WP_056843814.1
   Rhea 34983, 34984; MetaNetX MNXR104469

224. Succinate transport via diffusion in (periplasm)
   Succinate [periplasm] ⇌ Succinate [cytosol]
   MetaNetX MNXR104619

225. Succinate transport via proton symport (2 H) (periplasm)
   2 H+ [periplasm] + Succinate [periplasm] → 2 H+ [cytosol] + Succinate [cytosol]
   Genes: WP_049859056.1 or WP_056842223.1
   Rhea 29303, 29304; MetaNetX MNXR104620

226. Taurine transport via diffusion (extracellular to periplasm)
   Taurine [extracellular space] ⇌ Taurine [periplasm]
   Genes: WP_056842214.1 or WP_056843814.1 or WP_056844722.1
   MetaNetX MNXR104733

227. Thiocyanate transport via diffusion (extracellular to periplasm)
   Thiocyanate [extracellular space] ⇌ Thiocyanate [periplasm]
   MetaNetX MNXR104749

228. Thiocyanate transport via diffusion  periplasm to periplasm
   Thiocyanate [periplasm] ⇌ Thiocyanate [cytosol]
   Genes: none (spontaneous)
   MetaNetX MNXR104749

229. Thymidine transport via diffusion (extracellular to periplasm)
   Thymidine [extracellular space] ⇌ Thymidine [periplasm]
   MetaNetX MNXR104821

230. L-threonine efflux transport via proton antiport (periplasm)
   H+ [periplasm] + L-Threonine [cytosol] → H+ [cytosol] + L-Threonine [periplasm]
   Genes: WP_056843488.1 or WP_056844147.1
   Rhea 28995, 28996; MetaNetX MNXR104851

231. Thymine reversible transport via facilated diffusion
   Thymine [extracellular space] ⇌ Thymine [cytosol]
   Genes: WP_049861132.1
   MetaNetX MNXR104853

232. Trehalose transport via PEP:Pyr PTS (periplasm), EC 2.7.1.69
   Phosphoenolpyruvate [cytosol] + Trehalose [periplasm] → Pyruvate [cytosol] + Alpha,alpha'-Trehalose 6-phosphate [cytosol]
   Genes: WP_056845019.1 or (WP_049861579.1 and WP_056845019.1)
   MetaNetX MNXR188930

233. Tetradecanoate transport via facilitated irreversible diffusion (extracellular to periplasm)
   Tetradecanoate (n-C14:0) [extracellular space] → Tetradecanoate (n-C14:0) [periplasm]
   Genes: WP_056843121.1
   MetaNetX MNXR99092

234. L-tyrosine transport out (periplasm)
   L-Tyrosine [cytosol] → L-Tyrosine [periplasm]
   MetaNetX MNXR105002

235. Uracil transport via facilated diffusion
   Uracil [extracellular space] ⇌ Uracil [cytosol]
   Genes: WP_049861132.1
   Rhea 27318, 27319; MetaNetX MNXR105147

236. Uracil transport in via proton symport
   H+ [extracellular space] + Uracil [extracellular space] → H+ [cytosol] + Uracil [cytosol]
   Genes: WP_049860052.1
   Rhea 29239, 29240; MetaNetX MNXR105148

237. Uracil transport via diffusion (extracellular to periplasm)
   Uracil [extracellular space] ⇌ Uracil [periplasm]
   Rhea 27318, 27319; MetaNetX MNXR105147

238. Vacenic acid  transport via  extracellular to periplasm
   Vaccenic acid [extracellular space] → Vaccenic acid [periplasm]
   Genes: WP_056843121.1
   MetaNetX MNXR105180

239. L-valine transport via diffusion (extracellular to periplasm)
   L-Valine [extracellular space] ⇌ L-Valine [periplasm]
   Genes: WP_056842214.1 or WP_056843814.1
   Rhea 29703, 29704; MetaNetX MNXR105190

240. Xanthine reversible transport (periplasm)
   Xanthine [periplasm] ⇌ Xanthine [cytosol]
   MetaNetX MNXR105226

241. Major Facilitator(MFS) TCDB:2.A.1.14.6
   Sodium [extracellular space] + Phosphate [extracellular space] → Sodium [cytosol] + Phosphate [cytosol]
   Genes: WP_043192144.1 or WP_056843154.1
   MetaNetX MNXR102849

242. Succinate transport via proton symport (2 H)
   2 H+ [extracellular space] + Succinate [extracellular space] → 2 H+ [cytosol] + Succinate [cytosol]
   MetaNetX MNXR104620

243. L-serine reversible transport via proton symport (periplasm)
   H+ [periplasm] + L-Serine [periplasm] → H+ [cytosol] + L-Serine [cytosol]
   Genes: WP_056842550.1
   Rhea 28887, 28888; MetaNetX MNXR104352

244. L-serine export via facilitated transport
   L-Serine [cytosol] → L-Serine [periplasm]
   Genes: WP_056844294.1
   MetaNetX MNXR104354

Subsystem: Transport